# 2-Oxocarboxylic acid metabolism - Treponema pallidum subsp. pallidum Nichols
KEGG pathway tpa01210
Organism: Treponema pallidum subsp. pallidum Nichols (Prokaryotes > Bacteria > Spirochaetota > Treponema)
Derived from the reference map by orthology, which does not show that the pathway is active here.
Class: Pathway map

2-Oxocarboxylic acids, also called 2-oxo acids and alpha-keto acids, are the most elementary set of metabolites that includes pyruvate (2-oxopropanoate), 2-oxobutanoate, oxaloacetate (2-oxosuccinate) and 2-oxoglutarate. This diagram illustrates the architecture of chain extension and modification reaction modules for 2-oxocarboxylic acids. The chain extension module RM001 is a tricarboxylic pathway where acetyl-CoA derived carbon is used to extend the chain length by one. The chain modification modules RM002 (including RM032) and RM033, together with a reductive amination step (RC00006 or RC00036), generate basic and branched-chain amino acids, respectively. The modification module RM030 is used in the biosynthesis of glucosinolates, a class of plant secondary metabolites, for conversion to oxime followed by addition of thio-glucose moiety. Furthermore, the chain extension from 2-oxoadipate to 2-oxosuberate is followed by coenzyme B biosynthesis in methonogenic archaea.

## Reactions
- Links 2-Oxoglutarate + L-Phenylalanine and L-Glutamate + Phenylpyruvate. L-Phenylalanine + 2-Oxoglutarate <=> Phenylpyruvate + L-Glutamate (R00694, EC 2.6.1.1). Catalysed by aspartate aminotransferase: TP_0223.
- Links 2-Oxoglutarate + L-Tyrosine and L-Glutamate + 3-(4-Hydroxyphenyl)pyruvate. L-Tyrosine + 2-Oxoglutarate <=> 3-(4-Hydroxyphenyl)pyruvate + L-Glutamate (R00734, EC 2.6.1.1). Catalysed by aspartate aminotransferase: TP_0223.
- Pyruvate => Acetyl-CoA. 2 Reduced ferredoxin + Acetyl-CoA + CO2 + 2 H+ <=> 2 Oxidized ferredoxin + Pyruvate + CoA (R01196, EC 1.2.7.1). Catalysed by pyruvate-ferredoxin/flavodoxin oxidoreductase: TP_0939.
- Pyruvate => Acetyl-CoA. Pyruvate + CoA + Oxidized flavodoxin <=> Acetyl-CoA + CO2 + Reduced flavodoxin (R10866, EC 1.2.8.1). Catalysed by pyruvate-ferredoxin/flavodoxin oxidoreductase: TP_0939.
- Oxaloacetate <=> L-Aspartate. L-Aspartate + 2-Oxoglutarate <=> Oxaloacetate + L-Glutamate (R00355, EC 2.6.1.1). Catalysed by aspartate aminotransferase: TP_0223.

## Modules complete in this genome
- Pyruvate oxidation, pyruvate => acetyl-CoA (M00307)
